CONCOCT_32 (gzampieri/syntrophy): Galactose metabolism
Organism: an organism or community that the file does not name
7 reactions and 3 genes.
The model file names no subsystems; reactions are grouped by the subsystem or pathway that their identifiers have in BiGG, VMH, KEGG or MetaCyc, so a group may be only a fragment of its pathway.

reaction | equation | compartment | EC | gene rule | PMID
rxn02314_c0: ATP:D-tagatose-6-phosphate 1-phosphotransferase | ATP + D-Tagatose 6-phosphate → H+ + ADP + D-Tagatose 1,6-biphosphate | cytosol | 2.7.1.11 | CONCOCT_32__contig91_57 | -
rxn00787_c0: D-tagatose 1,6-bisphosphate D-glyceraldehyde-3-phosphate-lyase (glycerone-phosphate-forming) | D-Tagatose 1,6-biphosphate ⇌ Glycerone-phosphate + Glyceraldehyde3-phosphate | cytosol | 4.1.2.40 | CONCOCT_32__contig1515_499 | -
rxn02315_c0: CTP:D-Tagatose 6-phosphate 1-phosphotransferase | CTP + D-Tagatose 6-phosphate → H+ + CDP + D-Tagatose 1,6-biphosphate | cytosol | 2.7.1.11 | CONCOCT_32__contig91_57 | -
rxn02316_c0: UTP:D-Tagatose 6-phosphate 1-phosphotransferase | UTP + D-Tagatose 6-phosphate → H+ + UDP + D-Tagatose 1,6-biphosphate | cytosol | 2.7.1.11 | CONCOCT_32__contig91_57 | -
rxn02317_c0: ITP:D-Tagatose 6-phosphate 1-phosphotransferase | ITP + D-Tagatose 6-phosphate → H+ + IDP + D-Tagatose 1,6-biphosphate | cytosol | 2.7.1.11 | CONCOCT_32__contig91_57 | -
rxn03504_c0: N-Acetyl-D-galactosamine 6-phosphate amidohydrolase | H2O + N-Acetyl-D-galactosamine 6-phosphate ⇌ Acetate + D-Galactosamine 6-phosphate | cytosol | 3.5.1.25, 3.5.1.80 | CONCOCT_32__contig1515_697 | -
rxn00575_c0: sucrose glucohydrolase | H2O + Sucrose → D-Glucose + D-Fructose | cytosol | 3.2.1.20 | - | -